One subsystem of AGORA2 Escherichia coli DEC15D, a genome-scale metabolic model of Escherichia coli DEC15D, version 2.01: 39 reactions and 37 genes.

1. R07384
   CMP + 2 H+ + Plasmenylethanolamine ⇌ 1-Alkenyl-2-acylglycerol + CDP-ethanolamine(1-)  (cytosol)
   Genes: BE35_RS00570 or WP_000964131.1

2. Ethanolamine ammonia-lyase, EC 4.3.1.7
   Ethanolamine → Acetaldehyde + Ammonium  (cytosol)
   Genes: (BE35_RS11475 or WP_000769961.1) or (BE35_RS11480 or WP_000372367.1) or (BE35_RS18590 or WP_000423729.1)

3. Ethanolamine phosphorylase, EC 4.99.1.-
   Ethanolamine + phosphate → (2-Aminoethyl)phosphonate + Hydrogen peroxide  (cytosol)
   Genes: BE35_RS06740

4. glucosamine-1-phosphate N-acetyltransferase, EC 2.3.1.157
   Acetyl-CoA + D-Glucosamine 1-phosphate → N-Acetyl-D-glucosamine 1-phosphate + CoA + H+  (cytosol)
   Genes: 868209.3.4181_5_4.peg

5. glutamine synthetase (uaaAgld), EC 6.3.1.2
   ATP + Ammonium + Undecaprenyl-diphospho-N-acetylmuramoyl-(N-acetylglucosamine)-L-alanyl-D-glutamyl-L-lysyl-D-alanyl-D-alanine → ADP + H+ + phosphate + Undecaprenyl-diphospho-N-acetylmuramoyl-(N-acetylglucosamine)-L-alanyl-D-glutaminyl-L-lysyl-D-alanyl-D-alanine  (cytosol)
   Genes: BE35_RS03935

6. 3-hydroxybutyryl-CoA dehydrogenase, EC 1.1.1.157
   3-hydroxyadipyl-CoA + NAD+ → 2 H+ + NADH + 3-Oxoadipyl-CoA  (cytosol)

7. Hexadecanoyl(palmitoyl)-glycerol-3-phosphate O-acyltransferase
   Glycerol 3-phosphate + fa6coa,Iso-C16:0 CoA Isohexadecanoyl-CoA ⇌ 1-hexadecanoyl-sn-glycerol 3-phosphate + CoA  (cytosol)
   Genes: (WP_001272796.1 or BE35_RS02785) or (BE35_RS08170 and BE35_RS18790)

8. phosphoglucosamine mutase, EC 5.4.2.10
   D-Glucosamine 1-phosphate ⇌ D-Glucosamine 6-phosphate  (cytosol)
   Genes: 868209.3.3523_3.peg

9. Stearoyl-glycerol-3-phosphate O-acyltransferase
   Glycerol 3-phosphate + Stearoyl-CoA (n-C18:0CoA) → 1-octadecanoyl-sn-glycerol 3-phosphate + CoA  (cytosol)
   Genes: (WP_001272796.1 or BE35_RS02785) or (BE35_RS18790 and BE35_RS08170)

10. Tetradecanoyl-CoA(myristoyl)-glycerol-3-phosphate O-acyltransferase
   Glycerol 3-phosphate + Tetradecanoyl-CoA (n-C14:0CoA) ⇌ 1-tetradecanoyl-sn-glycerol 3-phosphate + CoA  (cytosol)
   Genes: (WP_001272796.1 or BE35_RS02785) or (BE35_RS08170 and BE35_RS18790)

11. dTDP-4-amino-4,6-dideoxy-D-glucose transaminase, EC 2.6.1.59
   dTDP-4-dehydro-6-deoxy-alpha-D-glucose(2-) + L-glutamate → 2-Oxoglutarate + dTDP-4-amino-4,6-dideoxy-D-galactose  (cytosol)
   Genes: BE35_RS04340

12. dTDP-4-amino-4,6-dideoxy-D-glucose acetyltransferase, EC 2.3.1.210
   Acetyl-CoA + dTDP-4-amino-4,6-dideoxy-D-galactose → CoA + dTDP-4-acetamido-4,6-dideoxy-D-galactose + H+  (cytosol)
   Genes: BE35_RS04345

13. DTDP-4-Dehydrorhamnose 3, 5-Epimerase, EC 5.1.3.13
   dTDP-4-dehydro-6-deoxy-alpha-D-glucose(2-) → dTDP-4-dehydro-6-deoxy-L-mannose(2-)  (cytosol)

14. myristoyl-lipoteichoic acid synthesis (n=24), linked, N-acetylglucosamine substituted, EC 2.7.8.-
   Myristoyllipoteichoic acid (n=24), linked, unsubstituted + 24 UDP-N-acetyl-alpha-D-glucosamine(2-) ⇌ 24 H+ + Myristoyllipoteichoic acid (n=24), linked, N-acetyl-D-glucosamine + 24 UDP  (cytosol)
   Genes: BE35_RS04375

15. palmitoyl-lipoteichoic acid synthesis (n=24), linked, N-acetylglucosamine substituted, EC 2.7.8.-
   Palmitoyllipoteichoic acid (n=24), linked, unsubstituted + 24 UDP-N-acetyl-alpha-D-glucosamine(2-) ⇌ 24 H+ + Palmitoyllipoteichoic acid (n=24), linked, N-acetyl-D-glucosamine + 24 UDP  (cytosol)
   Genes: BE35_RS04375

16. stearoyl-lipoteichoic acid synthesis (n=24), linked, N-acetylglucosamine substituted, EC 2.7.8.-
   Stearoyllipoteichoic acid (n=24), linked, unsubstituted + 24 UDP-N-acetyl-alpha-D-glucosamine(2-) ⇌ 24 H+ + Stearoyllipoteichoic acid (n=24), linked, N-acetyl-D-glucosamine + 24 UDP  (cytosol)
   Genes: BE35_RS04375

17. anteisopentadecanoyl-lipoteichoic acid synthesis (n=24), linked, N-acetylglucosamine substituted, EC 2.7.8.-
   Anteisopentadecanoyllipoteichoic acid (n=24), linked, unsubstituted + 24 UDP-N-acetyl-alpha-D-glucosamine(2-) ⇌ Anteisopentadecanoyllipoteichoic acid (n=24), linked, N-acetyl-D-glucosamine + 24 H+ + 24 UDP  (cytosol)
   Genes: BE35_RS04375

18. anteisoheptadecanoyl-lipoteichoic acid synthesis (n=24), linked, N-acetylglucosamine substituted, EC 2.7.8.-
   Anteisoheptadecanoyllipoteichoic acid (n=24), linked, unsubstituted + 24 UDP-N-acetyl-alpha-D-glucosamine(2-) ⇌ Anteisoheptadecanoyllipoteichoic acid (n=24), linked, N-acetyl-D-glucosamine + 24 H+ + 24 UDP  (cytosol)
   Genes: BE35_RS04375

19. isotetradecanoyl-lipoteichoic acid synthesis (n=24), linked, N-acetylglucosamine substituted, EC 2.7.8.-
   Isotetradecanoyllipoteichoic acid (n=24), linked, unsubstituted + 24 UDP-N-acetyl-alpha-D-glucosamine(2-) ⇌ 24 H+ + Isotetradecanoyllipoteichoic acid (n=24), linked, N-acetyl-D-glucosamine + 24 UDP  (cytosol)
   Genes: BE35_RS04375

20. isopentadecanoyl-lipoteichoic acid synthesis (n=24), linked, N-acetylglucosamine substituted, EC 2.7.8.-
   Isopentadecanoyllipoteichoic acid (n=24), linked, unsubstituted + 24 UDP-N-acetyl-alpha-D-glucosamine(2-) ⇌ 24 H+ + Isopentadecanoyllipoteichoic acid (n=24), linked, N-acetyl-D-glucosamine + 24 UDP  (cytosol)
   Genes: BE35_RS04375

21. isohexadecanoyl-lipoteichoic acid synthesis (n=24), linked, N-acetylglucosamine substituted, EC 2.7.8.-
   Isohexadecanoyllipoteichoic acid (n=24), linked, unsubstituted + 24 UDP-N-acetyl-alpha-D-glucosamine(2-) ⇌ 24 H+ + Isohexadecanoyllipoteichoic acid (n=24), linked, N-acetyl-D-glucosamine + 24 UDP  (cytosol)
   Genes: BE35_RS04375

22. isoheptadecanoyl-lipoteichoic acid synthesis (n=24), linked, N-acetylglucosamine substituted, EC 2.7.8.-
   Isoheptadecanoyllipoteichoic acid (n=24), linked, unsubstituted + 24 UDP-N-acetyl-alpha-D-glucosamine(2-) ⇌ 24 H+ + Isoheptadecanoyllipoteichoic acid (n=24), linked, N-acetyl-D-glucosamine + 24 UDP  (cytosol)
   Genes: BE35_RS04375

23. UDP-N-acetylenolpyruvoylglucosamine reductase, EC 1.1.1.158
   H+ + NADPH + UDP-N-acetyl-3-O-(1-carboxyvinyl)-D-glucosamine → NADP+ + UDP-N-acetylmuramate  (cytosol)
   Genes: WP_001016695.1 or BE35_RS03200

24. UDP-N-acetylmuramoyl-L-alanine synthetase, EC 6.3.2.8
   L-alanine + ATP + UDP-N-acetylmuramate → ADP + H+ + phosphate + UDP-N-acetylmuramoyl-L-alanine  (cytosol)
   Genes: BE35_RS00550 or (WP_000919231.1 or WP_000044868.1)

25. UDP-N-acetylmuramoyl-L-alanyl-D-glutamate synthetase, EC 6.3.2.9
   ATP + D-Glutamate + UDP-N-acetylmuramoyl-L-alanine → ADP + H+ + phosphate + UDP-N-acetylmuramoyl-L-alanyl-D-glutamate  (cytosol)
   Genes: BE35_RS00565

26. UDP-N-acetylmuramoyl-L-alanyl-D-glutamate:L-lysine ligase
   ATP + L-lysine + UDP-N-acetylmuramoyl-L-alanyl-D-glutamate ⇌ ADP + H+ + phosphate + UDP-N-acetylmuramoyl-L-alanyl-alpha-D-glutamyl-L-lysine  (cytosol)
   Genes: WP_000192748.1 or BE35_RS08975

27. UDP-N-acetylmuramoyl-L-alanyl-D-glutamyl-meso-2,6-diaminopimelate synthetase, EC 6.3.2.13
   meso-2,6-Diaminoheptanedioate + ATP + UDP-N-acetylmuramoyl-L-alanyl-D-glutamate → ADP + H+ + phosphate + UDP-N-acetylmuramoyl-L-alanyl-D-gamma-glutamyl-meso-2,6-diaminopimelate  (cytosol)
   Genes: BE35_RS00580

28. UDP-N-acetylmuramoyl-L-alanyl-D-glutamyl-meso-2,6-diaminopimeloyl-D-alanyl-D-alanine synthetase, EC 6.3.2.15
   D-Alanyl-D-alanine + ATP + UDP-N-acetylmuramoyl-L-alanyl-D-gamma-glutamyl-meso-2,6-diaminopimelate → ADP + H+ + phosphate + UDP-N-acetylmuramoyl-L-alanyl-D-glutamyl-meso-2,6-diaminopimeloyl-D-alanyl-D-alanine  (cytosol)

29. phospho-N-acetylmuramoyl-pentapeptide-transferase (meso-2,6-diaminopimelate), EC 2.7.8.13
   Undecaprenyl phosphate + UDP-N-acetylmuramoyl-L-alanyl-D-glutamyl-meso-2,6-diaminopimeloyl-D-alanyl-D-alanine → Undecaprenyl-diphospho-N-acetylmuramoyl-L-alanyl-D-glutamyl-meso-2,6-diaminopimeloyl-D-alanyl-D-alanine + UMP  (cytosol)
   Genes: WP_000964131.1 or BE35_RS00570

30. UDP-N-acetylglucosamine-N-acetylmuramyl-(pentapeptide)pyrophosphoryl-undecaprenol N-acetylglucosamine transferase, EC 2.4.1.227
   UDP-N-acetyl-alpha-D-glucosamine(2-) + Undecaprenyl-diphospho-N-acetylmuramoyl-L-alanyl-D-glutamyl-meso-2,6-diaminopimeloyl-D-alanyl-D-alanine → H+ + Undecaprenyl-diphospho-N-acetylmuramoyl-(N-acetylglucosamine)-L-ala-D-glu-meso-2,6-diaminopimeloyl-D-ala-D-ala + UDP  (cytosol)
   Genes: WP_000016559.1 or BE35_RS00555

31. glutamine synthetase (uaagmda), EC 6.3.1.2
   ATP + Ammonium + Undecaprenyl-diphospho-N-acetylmuramoyl-(N-acetylglucosamine)-L-ala-D-glu-meso-2,6-diaminopimeloyl-D-ala-D-ala → ADP + H+ + phosphate + Undecaprenyl-diphospho-N-acetylmuramoyl-(N-acetylglucosamine)-L-alanyl-D-glutaminyl-meso-2,6-diaminopimeloyl-D-alanyl-D-alanine  (cytosol)
   Genes: BE35_RS03935

32. Peptidoglycan subunit synthesis
   Peptidoglycan polymer (n-1 subunits) + H+ + Undecaprenyl-diphospho-N-acetylmuramoyl-(N-acetylglucosamine)-L-ala-D-glu-meso-2,6-diaminopimeloyl-D-ala-D-ala → Peptidoglycan polymer (n subunits) + CO2 + Undecaprenyl diphosphate  (cytosol)
   Genes: BE35_RS00275 or BE35_RS06605

33. undecaprenyl-diphosphatase, EC 3.6.1.27
   H2O + Undecaprenyl diphosphate → H+ + phosphate + Undecaprenyl phosphate  (cytosol)
   Genes: WP_001305111.1 or BE35_RS08180 or WP_001440570.1

34. UDP-N-acetylglucosamine:undecaprenylphosphate N-acetylglucosamine -1-phosphate transferase, EC 2.7.8.33
   UDP-N-acetyl-alpha-D-glucosamine(2-) + Undecaprenyl phosphate → UMP + Undecaprenyl diphospho N-acetyl-glucosamine  (cytosol)
   Genes: BE35_RS04375

35. phospho-N-acetylmuramoyl-pentapeptide-transferase (gamma-glutamate), EC 2.7.8.13
   UDP-N-acetylmuramoyl-L-alanyl-gamma-D-glutamyl-L-lysyl-D-alanyl-D-alanine + Undecaprenyl phosphate → Undecaprenyl-diphospho-N-acetylmuramoyl-L-alanyl-gamma-D-glutamyl-L-lysyl-D-alanyl-D-alanine + UMP  (cytosol)
   Genes: BE35_RS00570 or WP_000964131.1

36. UDP-N-acetylglucosamine-N-acetylmuramyl-(pentapeptide)pyrophosphoryl-undecaprenol N-acetylglucosamine transferase, EC 2.4.1.227
   Undecaprenyl-diphospho-N-acetylmuramoyl-L-alanyl-gamma-D-glutamyl-L-lysyl-D-alanyl-D-alanine + UDP-N-acetyl-alpha-D-glucosamine(2-) → H+ + Undecaprenyl-diphospho-N-acetylmuramoyl-(N-acetylglucosamine)-L-alanyl-gamma-D-glutamyl-L-lysyl-D-alanyl-D-alanine + UDP  (cytosol)
   Genes: BE35_RS00555 or WP_000016559.1

37. glutamine synthetase (uaaGgla), EC 6.3.1.2
   ATP + Ammonium + Undecaprenyl-diphospho-N-acetylmuramoyl-(N-acetylglucosamine)-L-alanyl-gamma-D-glutamyl-L-lysyl-D-alanyl-D-alanine → ADP + H+ + phosphate + Undecaprenyl-diphospho-N-acetylmuramoyl-(N-acetylglucosamine)-L-alanyl-D-isoglutaminyl-L-lysyl-D-alanyl-D-alanine  (cytosol)
   Genes: BE35_RS03935

38. Undecaprenyl diphosphate synthase, EC 2.5.1.31
   Farnesyl diphosphate + 8 Isopentenyl diphosphate → 8 Diphosphate + Undecaprenyl diphosphate  (cytosol)
   Genes: BE35_RS00165

39. URFGTT, EC 2.1.1.-
   2-Octaprenyl-6-methoxy-1,4-benzoquinone + S-Adenosyl-L-methionine → 2-Octaprenyl-3-methyl-6-methoxy-1,4-benzoquinone + S-Adenosyl-L-homocysteine + H+  (cytosol)
   Genes: 868209.3.4270_13.peg

Subsystem: Cell wall biosynthesis